Bacteroides ovatus ATCC 8483 (cgj-tang/MAMBO_MCMC_run): Exchange and demand reactions
Organism: Bacteroides ovatus ATCC 8483
127 reactions.

Boundary reactions, extracellular, leaves the system: (S)-propane-1,2-diol; N-acetyl-D-galactosamine; Arsenobetaine; Cob(II)alamin; Cadmium; N,N-diacetylchitobiose; carbon dioxide; chromate; crotonobetaine; Deoxyinosine; Deoxyuridine; galactitol; D-Galacturonate; gamma-butyrobetaine; glycolaldehyde; D-glucuronate; glycine betaine; Glycyl-L-methionine; Hg2+; Inosine; Isobutyrate, 2-Methylpropanoate; 3-Deoxy-D-manno-2-octulosonate; (R)-lactate; (S)-lactate; maltotriose; mannotriose (beta-1,4); Ammonium; O2; phenylacetate; propionate; Diphosphate; Salicin; Stachyose; Succinate; Urea.
Boundary reactions, extracellular, both ways: 2-Oxobutanoate; 4-hydroxybenzoate; acetate; N-acetyl-D-glucosamine; Adenosine; Adenosylcobalamin; Amylopectin, 900 repeat units; amylose (n=300 repeat units, alpha-1,4-glc); L-arabinose; Arabinan, polymer of 1,5-a-L-linked arabinofuranose units substituted by 1,3 or 1,2 linked branches, MW ~ 15000 Da (REF: www.meg... <Preview truncated at 128 characters>; Arabinoxylan, 30 xyl_D, 18 arab_L, 3 gal, 3 glc_D; L-argininium(1+); L-asparagine; beta-glucans; Biotin; calcium(2+); Cob(I)alamin; cellobiose; Chloride; Co2+; Cu2+; Cytidine; 2-deoxyadenosine; Deoxycytidine; laurate; Dextran 40, 1,6-alpha-D-Glucan; Deoxyguanosine; Fe2+; Fe3+; Formate; D-Fructose; L-fucose; D-Galactose; Carob galactomannan, Gal:Man ratio 22/78. 220 gal, 780 man assumed; D-Glucosamine; D-glucose; Konjac glucomannan, MW 77,500 (PMID:17962981), Man:Glc ~ 2:1. -> 286 man, 143 glc_D; Glycine; Guanosine; proton; Hydrogen; Water; Hydrogen sulfide; Hexadecanoate (n-C16:0); Homogalacturonan, 100 galacturonate residues. Assumed to be methylated/ acetylated in every 5th residue. Citrus HG consists of 7... <Preview truncated at 128 characters>; Indole; Chicory inulin, 30 monosaccharide units (29 fru, 1 glc) on average; potassium; Kestopentaose (4 fru, 1 glc inulin-type fructo-oligosaccharide); Lactose; L-leucine; L-lysinium(1+); Maltose; D-Mannose; methanol; L-methionine; magnesium; Mn2+; Sodium; Nicotinate; Nitrite; octadecanoate (n-C18:0); Ornithine; pectins; L-phenylalanine; Protoheme; hydrogenphosphate; L-proline; Putrescine; pullulan (n=1200 repeat units, alpha-1,4 and alph-1,6 bounds); Raffinose; Potato rhamnogalacturonan I, MW assumed ~200000, 62 galur, 20 rmn, 12 gal, 3 arab-L, 1 xyl-D (www.megazyme.com, PMID: 16661590); D-ribose; L-Rhamnose; L-serine; sulfate; Spermidine; Sucrose; L-threonine; Thymidine; Trehalose; L-tryptophan; tetradecanoate (n-C14:0); uracil; Uridine; L-valine; Xanthine; aldehydo-D-xylose; Oat spelt xylan, MW 79200 (DOI: 10.1002/masy.200551405) = 528 xyl_D; Xyluglucan, PMID:16663672, Fry SC 1989. 600 glc_D, 360 xyl_D, 108 gal, 60 fuc_L, 6 arab_L; Zinc.
Boundary reactions, cytosol, leaves the system: Produced biomass.